A KEGG organism pathway
Organism: Chryseobacterium sp. T16E-39 (Prokaryotes > Bacteria > Bacteroidota > Chryseobacterium)
Genes are placed on KEGG's reference pathway by orthology. The organism may not use every step.

## Reactions
- Succinate semialdehyde => Succinate. Succinate semialdehyde + NAD+ + H2O <=> Succinate + NADH + H+ (R00713, EC 1.2.1.16). Catalysed by succinate-semialdehyde dehydrogenase / glutarate-semialdehyde dehydrogenase: CEY12_11855.
- Succinate semialdehyde => Succinate. Succinate semialdehyde + NADP+ + H2O <=> Succinate + NADPH + H+ (R00714, EC 1.2.1.16, 1.2.1.79). Catalysed by succinate-semialdehyde dehydrogenase / glutarate-semialdehyde dehydrogenase: CEY12_11855.
- L-Glutamate <=> Ammonia + 2-Oxoglutarate. L-Glutamate + NADP+ + H2O <=> 2-Oxoglutarate + Ammonia + NADPH + H+ (R00248, EC 1.4.1.4). Catalysed by glutamate dehydrogenase (NADP+): CEY12_15145.
- L-Glutamate => L-Glutamine. ATP + L-Glutamate + Ammonia <=> ADP + Orthophosphate + L-Glutamine (R00253, EC 6.3.1.2). Catalysed by glutamine synthetase: CEY12_15415.
- L-Glutamine => Ammonia + L-Glutamate. L-Glutamine + H2O <=> L-Glutamate + Ammonia (R00256, EC 3.5.1.2, 6.3.5.5). Catalysed by glutaminase: glsA (CEY12_07820); carbamoyl-phosphate synthase large subunit: CEY12_00490; carbamoyl-phosphate synthase small subunit: CEY12_00480.
- L-Glutamine => Carbamoyl phosphate. 2 ATP + L-Glutamine + HCO3- + H2O <=> 2 ADP + Orthophosphate + L-Glutamate + Carbamoyl phosphate (R00575, EC 6.3.5.5). Catalysed by carbamoyl-phosphate synthase large subunit: CEY12_00490; carbamoyl-phosphate synthase small subunit: CEY12_00480.
- 2-Oxoglutaramate => 2-Oxoglutarate. 2-Oxoglutaramate + H2O <=> 2-Oxoglutarate + Ammonia (R00269, EC 3.5.1.3). Catalysed by omega-amidase: CEY12_13640.
- L-Glutamine => D-Glucosamine 6-phosphate. L-Glutamine + D-Fructose 6-phosphate <=> L-Glutamate + D-Glucosamine 6-phosphate (R00768, EC 2.6.1.16). Catalysed by glutamine---fructose-6-phosphate transaminase (isomerizing): glmS (CEY12_18755).
- L-Glutamine => 5-Phosphoribosylamine. 5-Phosphoribosylamine + Diphosphate + L-Glutamate <=> L-Glutamine + 5-Phospho-alpha-D-ribose 1-diphosphate + H2O (R01072, EC 2.4.2.14). Catalysed by amidophosphoribosyltransferase: CEY12_03075.
- (S)-1-Pyrroline-5-carboxylate <=> L-Glutamate. (S)-1-Pyrroline-5-carboxylate + NAD+ + 2 H2O <=> L-Glutamate + NADH + H+ (R00707, EC 1.2.1.88). Catalysed by 1-pyrroline-5-carboxylate dehydrogenase: pruA (CEY12_08065).
- (S)-1-Pyrroline-5-carboxylate <=> L-Glutamate. (S)-1-Pyrroline-5-carboxylate + NADP+ + 2 H2O <=> L-Glutamate + NADPH + H+ (R00708, EC 1.2.1.88). Catalysed by 1-pyrroline-5-carboxylate dehydrogenase: pruA.
- Pyruvate => L-Alanine. L-Alanine + NAD+ + H2O <=> Pyruvate + Ammonia + NADH + H+ (R00396, EC 1.4.1.1). Catalysed by alanine dehydrogenase: CEY12_20985.
- 2-Oxosuccinamate => Oxaloacetate. 2-Oxosuccinamate + H2O <=> Oxaloacetate + Ammonia (R00348, EC 3.5.1.3). Catalysed by omega-amidase: CEY12_13640.
- L-Aspartate <=> Oxaloacetate. L-Aspartate + 2-Oxoglutarate <=> Oxaloacetate + L-Glutamate (R00355, EC 2.6.1.1). Catalysed by aspartate aminotransferase: CEY12_10485, CEY12_04675, CEY12_02095.
- L-Aspartate => Oxaloacetate. L-Aspartate + H2O + Oxygen <=> Oxaloacetate + Ammonia + Hydrogen peroxide (R00357, EC 1.4.3.16). Catalysed by L-aspartate oxidase: nadB (CEY12_15915).
- L-Asparagine => L-Aspartate. L-Asparagine + H2O <=> L-Aspartate + Ammonia (R00485, EC 3.5.1.1). Catalysed by L-asparaginase: CEY12_18865; L-asparaginase / beta-aspartyl-peptidase: CEY12_05210.
- L-Aspartate => Fumarate. L-Aspartate <=> Fumarate + Ammonia (R00490, EC 4.3.1.1). Catalysed by aspartate ammonia-lyase: aspA (CEY12_19755).
- L-Aspartate <=> D-Aspartate (R00491, EC 5.1.1.13). Catalysed by aspartate racemase: CEY12_03290.
- L-Aspartate <=> L-Asparagine. ATP + L-Aspartate + L-Glutamine + H2O <=> AMP + Diphosphate + L-Asparagine + L-Glutamate (R00578, EC 6.3.5.4). Catalysed by asparagine synthase (glutamine-hydrolysing): asnB (CEY12_18990), asnB (CEY12_16110).
- L-Aspartate => N6-(1,2-Dicarboxyethyl)-AMP. GTP + IMP + L-Aspartate <=> GDP + Orthophosphate + N6-(1,2-Dicarboxyethyl)-AMP (R01135, EC 6.3.4.4). Catalysed by adenylosuccinate synthase: CEY12_19890, CEY12_11980.
- N6-(1,2-Dicarboxyethyl)-AMP => Fumarate. N6-(1,2-Dicarboxyethyl)-AMP <=> Fumarate + AMP (R01083, EC 4.3.2.2). Catalysed by adenylosuccinate lyase: CEY12_06915.
- L-Aspartate => N-Carbamoyl-L-aspartate. Carbamoyl phosphate + L-Aspartate <=> Orthophosphate + N-Carbamoyl-L-aspartate (R01397, EC 2.1.3.2). Catalysed by aspartate carbamoyltransferase catalytic subunit: CEY12_00475.
- L-Aspartate => N-(L-Arginino)succinate. ATP + L-Citrulline + L-Aspartate <=> AMP + Diphosphate + N-(L-Arginino)succinate (R01954, EC 6.3.4.5). Catalysed by argininosuccinate synthase: argG (CEY12_00435).
- N-(L-Arginino)succinate => Fumarate. N-(L-Arginino)succinate <=> Fumarate + L-Arginine (R01086, EC 4.3.2.1). Catalysed by argininosuccinate lyase: argH (CEY12_00465), argH (CEY12_05865).

This pathway is Alanine, aspartate and glutamate metabolism - Chryseobacterium sp. T16E-39.
KEGG pathway chry00250
Class: Metabolism > Amino acid metabolism
